A KEGG organism pathway
Organism: Chaetura pelagica (chimney swift) (Eukaryotes > Animals > Birds > other Neoaves)
Projected from a reference pathway through KEGG orthologs, so not all of it need apply to this organism.

[Reaction sequence 1]
Step 1: Oxaloacetate + Acetyl-CoA => Citrate. Citrate + CoA <=> Acetyl-CoA + H2O + Oxaloacetate (R00351, EC 2.3.3.1). Catalysed by citrate synthase: CS (104385306).
Step 2: Citrate => Isocitrate. Citrate <=> cis-Aconitate + H2O (R01325, EC 4.2.1.3). Catalysed by aconitate hydratase: ACO2 (104387583), ACO1 (104390360). Then: Isocitrate <=> cis-Aconitate + H2O (R01900, EC 4.2.1.3). Catalysed by aconitate hydratase: ACO2, ACO1. Alternatively: Citrate <=> Isocitrate (R01324, EC 4.2.1.3). Catalysed by aconitate hydratase: ACO2, ACO1.
Step 3: Isocitrate => 2-Oxoglutarate. Isocitrate + NADP+ <=> Oxalosuccinate + NADPH + H+ (R01899, EC 1.1.1.42). Catalysed by isocitrate dehydrogenase: IDH1 (104387428), IDH2 (104393342). Then: Oxalosuccinate <=> 2-Oxoglutarate + CO2 (R00268, EC 1.1.1.42). Catalysed by isocitrate dehydrogenase: IDH1, IDH2. Alternatively: Isocitrate + NADP+ <=> 2-Oxoglutarate + CO2 + NADPH + H+ (R00267, EC 1.1.1.42). Catalysed by isocitrate dehydrogenase: IDH1, IDH2. Alternatively: Isocitrate + NAD+ <=> 2-Oxoglutarate + CO2 + NADH + H+ (R00709, EC 1.1.1.41). Catalysed by isocitrate dehydrogenase (NAD+): 104385460, IDH3A (104385976).

[Further reactions]
- 3-Methyl-2-oxobutanoic acid <=> L-Valine. L-Valine + 2-Oxoglutarate <=> 3-Methyl-2-oxobutanoic acid + L-Glutamate (R01214, EC 2.6.1.42). Catalysed by branched-chain amino acid aminotransferase: BCAT1 (104393507).
- (S)-3-Methyl-2-oxopentanoic acid <=> L-Isoleucine. L-Isoleucine + 2-Oxoglutarate <=> (S)-3-Methyl-2-oxopentanoic acid + L-Glutamate (R02199, EC 2.6.1.42). Catalysed by branched-chain amino acid aminotransferase: BCAT1.
- N-Acetylornithine => L-Ornithine. N-Acetylornithine + H2O <=> Acetate + L-Ornithine (R00669, EC 3.5.1.14). Catalysed by aminoacylase: ACY1 (104387133).
- 2-Oxoglutarate <=> L-Glutamate. L-Alanine + 2-Oxoglutarate <=> Pyruvate + L-Glutamate (R00258, EC 2.6.1.2). Catalysed by alanine transaminase: GPT2 (104388578).
- Links 2-Oxoglutarate + L-Phenylalanine and L-Glutamate + Phenylpyruvate. L-Phenylalanine + 2-Oxoglutarate <=> Phenylpyruvate + L-Glutamate (R00694, EC 2.6.1.1). Catalysed by aspartate aminotransferase, cytoplasmic: GOT1 (104390924); aspartate aminotransferase, mitochondrial: GOT2 (104392300).
- Links 2-Oxoglutarate + L-Tyrosine and L-Glutamate + 3-(4-Hydroxyphenyl)pyruvate. L-Tyrosine + 2-Oxoglutarate <=> 3-(4-Hydroxyphenyl)pyruvate + L-Glutamate (R00734, EC 2.6.1.1). Catalysed by aspartate aminotransferase, cytoplasmic: GOT1; aspartate aminotransferase, mitochondrial: GOT2.
- 2-Oxoglutarate => Succinyl-CoA. 2-Oxoglutarate + CoA + NAD+ <=> Succinyl-CoA + CO2 + NADH + H+ (R08549, EC 1.2.1.105). Catalysed by 2-oxoglutarate dehydrogenase E1 component: OGDH (104391047), OGDHL (104391793); dihydrolipoyl dehydrogenase: DLD (104387982); 2-oxoglutarate dehydrogenase E2 component (dihydrolipoamide succinyltransferase): DLST (104385432).
- 2-Oxoadipate => Glutaryl-CoA. 2-Oxoadipate + CoA + NAD+ <=> Glutaryl-CoA + CO2 + NADH + H+ (R01933, EC 1.2.1.-). Catalysed by dihydrolipoyl dehydrogenase: DLD; 2-oxoglutarate dehydrogenase E2 component (dihydrolipoamide succinyltransferase): DLST; 2-oxoadipate dehydrogenase E1 component: DHTKD1 (104391942).
- 2-Oxoadipate <=> L-2-Aminoadipate. L-2-Aminoadipate + 2-Oxoglutarate <=> 2-Oxoadipate + L-Glutamate (R01939, EC 2.6.1.39). Catalysed by kynurenine/2-aminoadipate aminotransferase: AADAT (104387228).
- Pyruvate => Acetyl-CoA. Pyruvate + CoA + NAD+ <=> Acetyl-CoA + CO2 + NADH + H+ (R00209, EC 1.2.1.104). Catalysed by pyruvate dehydrogenase E1 component subunit alpha: PDHA1 (104388376); pyruvate dehydrogenase E1 component subunit beta: PDHB (104388205); dihydrolipoyl dehydrogenase: DLD; pyruvate dehydrogenase E2 component (dihydrolipoyllysine-residue acetyltransferase): DLAT (104388547).
- 3-Methyl-2-oxobutanoic acid => 2-Methylpropanoyl-CoA. 3-Methyl-2-oxobutanoic acid + CoA + NAD+ <=> 2-Methylpropanoyl-CoA + CO2 + NADH + H+ (R01210, EC 1.2.1.25). Catalysed by 2-oxoisovalerate dehydrogenase E1 component subunit beta: BCKDHB (104393569); dihydrolipoyl dehydrogenase: DLD; 2-oxoisovalerate dehydrogenase E2 component (dihydrolipoyl transacylase): DBT (104396877).
- 2-Oxobutanoate <=> (S)-2-Aminobutanoate. (S)-2-Aminobutanoate + 2-Oxoglutarate <=> 2-Oxobutanoate + L-Glutamate (R10991, EC 2.6.1.42). Catalysed by branched-chain amino acid aminotransferase: BCAT1.
- 2-Oxobutanoate <=> (S)-2-Aminobutanoate. L-Alanine + 2-Oxobutanoate <=> Pyruvate + (S)-2-Aminobutanoate (R10992, EC 2.6.1.44). Catalysed by alanine-glyoxylate transaminase / (R)-3-amino-2-methylpropionate-pyruvate transaminase: AGXT2 (104398626).
- (S)-3-Methyl-2-oxopentanoic acid => (S)-2-Methylbutanoyl-CoA. (S)-3-Methyl-2-oxopentanoic acid + CoA + NAD+ <=> (S)-2-Methylbutanoyl-CoA + CO2 + NADH + H+ (R03171, EC 1.2.1.25). Catalysed by 2-oxoisovalerate dehydrogenase E1 component subunit beta: BCKDHB; dihydrolipoyl dehydrogenase: DLD; 2-oxoisovalerate dehydrogenase E2 component (dihydrolipoyl transacylase): DBT.
- Oxaloacetate <=> L-Aspartate. L-Aspartate + 2-Oxoglutarate <=> Oxaloacetate + L-Glutamate (R00355, EC 2.6.1.1). Catalysed by aspartate aminotransferase, cytoplasmic: GOT1; aspartate aminotransferase, mitochondrial: GOT2.
- 4-Methyl-2-oxopentanoate <=> L-Leucine. L-Leucine + 2-Oxoglutarate <=> 4-Methyl-2-oxopentanoate + L-Glutamate (R01090, EC 2.6.1.42). Catalysed by branched-chain amino acid aminotransferase: BCAT1.
- 4-Methyl-2-oxopentanoate => 3-Methylbutanoyl-CoA. 4-Methyl-2-oxopentanoate + CoA + NAD+ <=> 3-Methylbutanoyl-CoA + CO2 + NADH + H+ (R01651, EC 1.2.1.25). Catalysed by 2-oxoisovalerate dehydrogenase E1 component subunit beta: BCKDHB; dihydrolipoyl dehydrogenase: DLD; 2-oxoisovalerate dehydrogenase E2 component (dihydrolipoyl transacylase): DBT.
- L-Alanine <=> Pyruvate. L-Alanine + Glyoxylate <=> Pyruvate + Glycine (R00369, EC 2.6.1.44). Catalysed by alanine-glyoxylate transaminase / (R)-3-amino-2-methylpropionate-pyruvate transaminase: AGXT2; alanine-glyoxylate transaminase / serine-glyoxylate transaminase / serine-pyruvate transaminase: AGXT (104387930).
- Links 2-Oxo-5-methylthiopentanoic acid and Homomethionine. 2-Oxo-5-methylthiopentanoic acid + L-Amino acid <=> Homomethionine + 2-Oxo acid (R08622, EC 2.6.1.-). Catalysed by branched-chain amino acid aminotransferase: BCAT1.
- Links 2-Oxo-6-methylthiohexanoic acid and Dihomomethionine. 2-Oxo-6-methylthiohexanoic acid + L-Amino acid <=> Dihomomethionine + 2-Oxo acid (R08626, EC 2.6.1.-). Catalysed by branched-chain amino acid aminotransferase: BCAT1.

Name of this pathway: 2-Oxocarboxylic acid metabolism - Chaetura pelagica (chimney swift)
KEGG pathway cpea01210
Class: Pathway map

[Modules complete in this genome]
- Citrate cycle, first carbon oxidation, oxaloacetate => 2-oxoglutarate (M00010)
- Citrate cycle, second carbon oxidation, 2-oxoglutarate => oxaloacetate (M00011)
- Pyruvate oxidation, pyruvate => acetyl-CoA (M00307)
